NP_bin_50_pep (JianfengLiu1/Biohydrogen_GEMs_iMeta): Histidine metabolism
Organism: an organism or community that the file does not name
11 reactions and 9 genes.
The model file names no subsystems; reactions are grouped by the subsystem or pathway that their identifiers have in BiGG, VMH, KEGG or MetaCyc, so a group may be only a fragment of its pathway.

- N-Formyl-L-glutamate + H2O → Formate + L-Glutamate + H+ in the cytosol. N-Formyl-L-glutamate amidohydrolase (EC 3.5.1.68), no gene assigned.
- L-Glutamate + 3-(Imidazol-4-yl)-2-oxopropyl phosphate → 2-Oxoglutarate + L-Histidinol phosphate in the cytosol. Histidinol-phosphate transaminase (EC 2.6.1.9), encoded by NP_bin_50_GM001177.
- H2O + L-Histidinol phosphate → L-Histidinol + Phosphate in the cytosol. Histidinol-phosphatase (EC 3.1.3.15), encoded by NP_bin_50_GM001178.
- H2O + L-Histidinol + 2 NAD+ → 3 H+ + L-Histidine + 2 NADH in the cytosol. Histidinol dehydrogenase (EC 1.1.1.23), encoded by NP_bin_50_GM001176.
- ATP + Alpha-D-Ribose 5-phosphate ⇌ AMP + H+ + 5-Phospho-alpha-D-ribose 1-diphosphate in the cytosol. Phosphoribosylpyrophosphate synthetase (EC 2.7.6.1), no gene assigned.
- ATP + 5-Phospho-alpha-D-ribose 1-diphosphate → Diphosphate + 1-(5-Phosphoribosyl)-ATP in the cytosol. ATP phosphoribosyltransferase (EC 2.4.2.17), encoded by NP_bin_50_GM001175.
- H2O + 1-(5-Phosphoribosyl)-ATP → H+ + Diphosphate + 1-(5-Phosphoribosyl)-AMP in the cytosol. Phosphoribosyl-ATP pyrophosphatase (EC 3.6.1.31), encoded by NP_bin_50_GM001182 or NP_bin_50_GM001183.
- H2O + 1-(5-Phosphoribosyl)-AMP → 1-(5-Phosphoribosyl)-5-[(5-phosphoribosylamino)methylideneamino]imidazole-4-carboxamide in the cytosol. Phosphoribosyl-AMP cyclohydrolase (EC 3.5.4.19), encoded by NP_bin_50_GM001182.
- 1-(5-Phosphoribosyl)-5-[(5-phosphoribosylamino)methylideneamino]imidazole-4-carboxamide ⇌ 5-[(5-phospho-1-deoxyribulos-1-ylamino)methylideneamino]-1-(5-phosphoribosyl)imidazole-4-carboxamide in the cytosol. 1-(5-phosphoribosyl)-5-[(5-phosphoribosylamino)methylideneamino)imidazole-4-carboxamide isomerase (EC 5.3.1.16), encoded by NP_bin_50_GM001180.
- L-Glutamine + 5-[(5-phospho-1-deoxyribulos-1-ylamino)methylideneamino]-1-(5-phosphoribosyl)imidazole-4-carboxamide → 5-Amino-1-(5-Phospho-D-ribosyl)imidazole-4-carboxamide + D-erythro-1-(Imidazol-4-yl)glycerol 3-phosphate + L-Glutamate + H+ in the cytosol. Imidazole-glycerol-3-phosphate synthase (EC 2.4.2.-, 4.1.3.-), encoded by NP_bin_50_GM001179 or NP_bin_50_GM001181 or (NP_bin_50_GM001179 and NP_bin_50_GM001181).
- D-erythro-1-(Imidazol-4-yl)glycerol 3-phosphate → H2O + 3-(Imidazol-4-yl)-2-oxopropyl phosphate in the cytosol. Imidazoleglycerol-phosphate dehydratase (EC 4.2.1.19), encoded by NP_bin_50_GM001178.

Genes: NP_bin_50_GM001175, NP_bin_50_GM001176, NP_bin_50_GM001178, NP_bin_50_GM001177, NP_bin_50_GM001179, NP_bin_50_GM001181, NP_bin_50_GM001182, NP_bin_50_GM001183, NP_bin_50_GM001180